One subsystem of AGORA 1.03 Parabacteroides goldsteinii dnLKV18, a genome-scale metabolic model of Parabacteroides goldsteinii dnLKV18: 12 reactions and 13 genes.

1. 5aizc decarboxylase
   5-amino-1-(5-phospho-D-ribosyl)imidazole-4-carboxylate + H+ -> 5-amino-1-(5-phospho-D-ribosyl)imidazole + CO2  (cytosol)
   Genes: (unknown gene and g.31352.CDS.4485) or g.31352.CDS.4485

2. Adenosine Deaminase, EC 3.5.4.4
   Adenosine + H2O + H+ -> Inosine + Ammonium  (cytosol)
   Genes: g.31352.CDS.2246

3. Purine-Nucleoside Phosphorylase (Inosine), EC 2.4.2.1, 2.4.2.15
   Inosine + phosphate <-> Hypoxanthine + alpha-D-Ribose 1-phosphate  (cytosol)
   Genes: g.31352.CDS.1537 or g.31352.CDS.5477

4. Purine-Nucleoside Phosphorylase (Deoxyinosine), EC 2.4.2.1, 2.4.2.4
   Deoxyinosine + phosphate <-> 2-Deoxy-D-ribose 1-phosphate + Hypoxanthine  (cytosol)
   Genes: g.31352.CDS.5477 or g.31352.CDS.1537

5. Purine-Nucleoside Phosphorylase (Deoxyadenosine), EC 2.4.2.1
   2-deoxyadenosine + phosphate <-> 2-Deoxy-D-ribose 1-phosphate + Adenine  (cytosol)
   Genes: g.31352.CDS.5477 or g.31352.CDS.1537

6. Purine-Nucleoside Phosphorylase (Deoxyguanosine), EC 2.4.2.1, 2.4.2.4
   Deoxyguanosine + phosphate <-> 2-Deoxy-D-ribose 1-phosphate + Guanine  (cytosol)
   Genes: g.31352.CDS.1537 or g.31352.CDS.5477

7. Guanine Deaminase, EC 3.5.4.3
   Guanine + H2O + H+ -> Ammonium + Xanthine  (cytosol)
   Genes: g.31352.CDS.860 or g.31352.CDS.2246

8. xanthine phosphoribosyltransferase, EC 2.4.2.22, 2.4.2.8
   5-Phospho-alpha-D-ribose 1-diphosphate + Xanthine -> Diphosphate + Xanthosine 5-phosphate  (cytosol)
   Genes: g.31352.CDS.2464 or g.31352.CDS.4196

9. Purine-Nucleoside Phosphorylase (Guanosine), EC 2.4.2.1, 2.4.2.15
   Guanosine + phosphate <-> Guanine + alpha-D-Ribose 1-phosphate  (cytosol)
   Genes: g.31352.CDS.5477 or g.31352.CDS.1537

10. adenosine hydrolase, EC 3.2.2.1, 3.2.2.7, 3.2.2.8
   Adenosine + H2O -> Adenine + D-ribose  (cytosol)
   Genes: (g.31352.CDS.4887 or g.31352.CDS.4162 or g.31352.CDS.17) or g.31352.CDS.3068

11. 5-Nucleotidase (IMP), EC 3.1.3.5, 3.1.3.99
   H2O + IMP -> Inosine + phosphate  (cytosol)

12. Ureidoglycine aminohydrolase
   H2O + Ureidoglycine <-> Ammonium + (-)-Ureidoglycolate  (cytosol)
   Genes: g.31352.CDS.715 or g.31352.CDS.4112

Subsystem: Purine catabolism